Nitrogen cycle - Penicillium oxalicum
KEGG pathway pou01310
Organism: Penicillium oxalicum (Eukaryotes > Fungi > Ascomycetes > Eurotiomycetes)
Genes are placed on KEGG's reference pathway by orthology. The organism may not use every step.
Only part of this genome's gene assignments is listed here.
Class: Pathway map

[Assimilatory nitrate reduction, nitrate => ammonia (module M00531, complete in this genome)]
1) Nitrate => Nitrite. Nitrite + NAD+ + H2O <=> Nitrate + NADH + H+ (R00794, EC 1.7.1.1, 1.7.1.2). Catalysed by nitrate reductase (NAD(P)H): POX_c03828, POX_e06483. Alternatively: Nitrite + NADP+ + H2O <=> Nitrate + NADPH + H+ (R00796, EC 1.7.1.2, 1.7.1.3). Catalysed by nitrate reductase (NAD(P)H): POX_c03828, POX_e06483.
2) Nitrite => Ammonia. Ammonia + 3 NAD+ + 2 H2O <=> Nitrite + 3 NADH + 3 H+ (R00787, EC 1.7.1.4). Catalysed by nitrite reductase (NAD(P)H): POX_c03829. Alternatively: Ammonia + 3 NADP+ + 2 H2O <=> Nitrite + 3 NADPH + 3 H+ (R00789, EC 1.7.1.4). Catalysed by nitrite reductase (NAD(P)H): POX_c03829.

[Modules complete in this genome]
  Assimilatory nitrate reduction, nitrate => ammonia (M00531)
